One subsystem of nies144 (asaldivar93/haematococcus_lacustris), a genome-scale metabolic model of an organism or community that the file does not name: 6 reactions and 4 genes.

1. phosphoglycerate kinase, chloroplast, EC 2.7.2.3
   3-Phospho-D-glyceroyl phosphate + ADP <=> 3-Phospho-D-glycerate + ATP  (chloroplast)
   Genes: GFH14740.1

2. phosphoglycerate kinase, EC 2.7.2.3
   3-Phospho-D-glycerate + ATP <=> 3-Phospho-D-glyceroyl phosphate + ADP  (cytoplasm)
   Genes: GFH14740.1

3. phosphoglycerate kinase, mitochondrial, EC 2.7.2.3
   3-Phospho-D-glyceroyl phosphate + ADP <=> 3-Phospho-D-glycerate + ATP  (mitochondrion)
   Genes: GFH14740.1

4. pyruvate kinase, EC 2.7.1.40
   ADP + H+ + Phosphoenolpyruvate => ATP + Pyruvate  (cytoplasm)
   Genes: GFH10869.1 or GFH11258.1 or GFH11258.1 or GFH10869.1 or GFH11258.1 or GFH11258.1 or GFH10869.1 or GFH11258.1 or GFH11258.1 or GFH10869.1 or GFH11258.1 or GFH11258.1

5. pyruvate kinase, mitochondrial, EC 2.7.1.40
   ADP + H+ + Phosphoenolpyruvate => ATP + Pyruvate  (mitochondrion)

6. triosephosphate isomerase, EC 5.3.1.1
   Dihydroxyacetone phosphate <=> D-glyceraldehyde 3-phosphate  (chloroplast)
   Genes: GFH13409.1

Subsystem: G_Glycolysis / Gluconeogenesis;Carbon fixation